Arginine and proline metabolism in an organism or community that the file does not name
Subsystem of GCF_964063755.1_Latilactobacillus_sakei_CIRM-BIA1912_protein_gapfilled_noO2_appliedMedium (Shinzen31/content), a genome-scale metabolic model of an organism or community that the file does not name. It holds 10 reactions and 8 genes.
The model file names no subsystems; reactions are grouped by the subsystem or pathway that their identifiers have in BiGG, VMH, KEGG or MetaCyc, so a group may be only a fragment of its pathway.

1. L-glutamate 5-semialdehyde dehydratase (spontaneous)
   L-Glutamate5-semialdehyde => 1-Pyrroline-5-carboxylate + H2O + H+  (cytosol)

2. L-Proline:NAD+ 5-oxidoreductase, EC 1.5.1.2
   NAD + L-Proline <=> NADH + 2 H+ + 1-Pyrroline-5-carboxylate  (cytosol)
   Genes: WP_099947743.1

3. L-Proline:NADP+ 5-oxidoreductase, EC 1.5.1.2
   NADP + L-Proline <=> NADPH + 2 H+ + 1-Pyrroline-5-carboxylate  (cytosol)
   Genes: WP_099947743.1

4. N2-Acetyl-L-ornithine amidohydrolase, EC 3.5.1.14, 3.5.1.16
   N-Acetylornithine + H2O <=> Acetate + Ornithine  (cytosol)
   Genes: WP_082267808.1

5. N-acetyl-L-citrulline amidohydrolase, EC 3.5.1.16
   N-Acetyl-L-citrulline + H2O <=> Citrulline + Acetate  (cytosol)
   Genes: WP_082267808.1

6. Carbamoyl-phosphate:L-ornithine carbamoyltransferase, EC 2.1.3.3
   Ornithine + Carbamoylphosphate => Phosphate + H+ + Citrulline  (cytosol)
   Genes: WP_011374080.1

7. Agmatine iminohydrolase, EC 3.5.3.12
   Agmatine + H2O => N-Carbamoylputrescine + NH3  (cytosol)
   Genes: WP_099947168.1 or WP_099947170.1

8. L-Arginine iminohydrolase, EC 3.5.3.6
   L-Arginine + H2O => NH3 + Citrulline  (cytosol)
   Genes: WP_056947797.1

9. Acetyl-CoA:L-glutamate N-acetyltransferase, EC 2.3.1.1
   Acetyl-CoA + L-Glutamate => N-Acetyl-L-glutamate + CoA + H+  (cytosol)
   Genes: WP_016265581.1

10. Creatinine iminohydrolase, EC 3.5.4.1, 3.5.4.21
   Creatinine + H2O + H+ <=> N-Methylhydantoin + NH3  (cytosol)
   Genes: WP_076632376.1